Citric acid cycle in Homo sapiens
Subsystem of reconC (resendislab/Modeling_Heterogeneity_Cancer_Metabolism_MICOM), a genome-scale metabolic model of Homo sapiens. It holds 5 reactions and 10 genes.

1. 2-oxoglutarate dehydrogenase, EC 2.3.1.61
   2-oxoglutarate(2-) + coenzyme A(4-) + NAD(1-) -> CO2 + NADH(2-) + succinyl-CoA(5-)  (mitochondrion)
   Genes: PDHX and DLD and DLST and OGDH
   Evidence: PMID 1542694
   Note: EC taken from Ligand TV. Genetic

2. Succinate--CoA ligase (GDP-forming), EC 6.2.1.4
   coenzyme A(4-) + GTP(4-) + succinate(2-) <-> phosphate + GDP(3-) + succinyl-CoA(5-)  (mitochondrion)
   Genes: SUCLG1 and SUCLG2
   Evidence: PMID 9765291

3. Succinate--CoA ligase (ADP-forming), EC 6.2.1.5
   coenzyme A(4-) + ATP(4-) + succinate(2-) <-> ADP(3-) + phosphate + succinyl-CoA(5-)  (mitochondrion)
   Genes: SUCLA2 and SUCLG1
   Evidence: PMID 9765291
   Note: MIPS: cofactor ATP IF changed EC from 6.2.1.4 to 6.2.1.5 - NCD

4. fumarase, mitochondrial, EC 4.2.1.2
   H2O + fumarate(2-) <-> (S)-malate(2-)  (mitochondrion)
   Genes: FH
   Evidence: PMID 16774737, 17111171, 17111172
   Note: IF. Biochemical

5. malate dehydrogenase, EC 1.1.1.37
   NAD(1-) + (S)-malate(2-) <-> H+ + NADH(2-) + oxaloacetate(2-)  (cytoplasm)
   Genes: MDH1B or MDH1
   Evidence: PMID 15565635, 9933076